output_orthofinder_from_sf301 (PaulineGHG/aucomana): pyruvate fermentation to propanoate I
Organism: an organism or community that the file does not name
4 reactions and 10 genes.

- (S)-malate <=> H2O + fumarate in the cytosol. fumarase B, fumarate hydratase Class I, encoded by (c2004) or (c2003) or (c5127).
- a menaquinol + fumarate <=> a menaquinone + succinate in the cytosol. fumarate reductase, anaerobic, encoded by (c5240) or (c5242) or (c5241) or (c5239).
- (S)-malate + NAD+ <=> oxaloacetate + NADH + H+ in the cytosol. malate dehydrogenase, encoded by (c3991) or (c1912).
- (R)-methylmalonyl-CoA <=> succinyl-CoA in the cytosol. methylmalonyl-CoA mutase (MCM), encoded by c3498.